Reactions with no subsystem in an organism or community that the file does not name
Subsystem of NT5049 (franciscozorrilla/melanie_screen_GEMs), a genome-scale metabolic model of an organism or community that the file does not name. It holds 19 reactions and 13 genes.

reaction | equation | compartment | EC | gene rule | PMID
ALCD2yi: Alcohol dehydrogenase (ethanol, NADP) | Acetaldehyde + H+ + Nicotinamide adenine dinucleotide phosphate - reduced → Ethanol + Nicotinamide adenine dinucleotide phosphate | cytosol | 1.1.1.71 | NZ_LR699004_1_4099 | -
ASR2: Arsenate reductase (thioredoxin) | Arsenate + Reduced thioredoxin → Arsenite + H2O + Oxidized thioredoxin | cytosol | 1.20.4.4 | - | -
ECOAH5_2: 3 hydroxyacyl CoA dehydratase  3 hydroxydodecanoyl CoA | (S)-3-Hydroxydodecanoyl-CoA ⇌ H2O + Trans Dodec 2 enoyl CoA | cytosol | - | - | -
FLDR: Flavodoxin reductase (NADPH) | H+ + Nicotinamide adenine dinucleotide phosphate - reduced + Flavodoxin (oxidized) - obsolete → Nicotinamide adenine dinucleotide phosphate + Flavodoxin (reduced) - obsolete | cytosol | 1.19.1.1, 1.19.1. | NZ_LR699004_1_3619 or NZ_LR699004_1_871 | -
ICH: IMP cyclohydrolase | 5-Formamido-1-(5-phospho-D-ribosyl)imidazole-4-carboxamide → H2O + IMP | cytosol | 3.5.4.10 | NZ_LR699004_1_1874 | -
KARA1i: Acetohydroxy acid isomeroreductase | (S)-2-Acetolactate + H+ + Nicotinamide adenine dinucleotide phosphate - reduced → (R)-2,3-Dihydroxy-3-methylbutanoate + Nicotinamide adenine dinucleotide phosphate | cytosol | 1.1.1.86 | - | -
KAT7: 3-ketoacyl-CoA thiolase | 3-Oxohexadecanoyl-CoA + Coenzyme A → Acetyl-CoA + Tetradecanoyl-CoA (n-C14:0CoA) | cytosol | 2.3.1.9 | - | -
POR_2: Pyruvate synthase | Coenzyme A + Pyruvate + Ferredoxin (oxidized form 4:2) ⇌ Acetyl-CoA + CO2 + H+ + Ferredoxin (reduced form 4:2) | cytosol | - | NZ_LR699004_1_4038 | -
FRNDPR2r_1: Ferredoxin : nadp reductase | H+ + Nicotinamide adenine dinucleotide - reduced + 2 Nicotinamide adenine dinucleotide phosphate + Ferredoxin (reduced form 4:2) → Nicotinamide adenine dinucleotide + 2 Nicotinamide adenine dinucleotide phosphate - reduced + Ferredoxin (oxidized form 4:2) | cytosol | - | NZ_LR699004_1_3988 | -
CPPPGOAN2_1: Oxygen Independent coproporphyrinogen-III oxidase | 2 S-Adenosyl-L-methionine + Coproporphyrinogen III + 2 Nicotinamide adenine dinucleotide phosphate - reduced + 2 Ferredoxin (oxidized form 4:2) → 2 CO2 + 2 5'-Deoxyadenosine + 2 H+ + 2 L-Methionine + 2 Nicotinamide adenine dinucleotide phosphate + Protoporphyrinogen IX + 2 Ferredoxin (reduced form 4:2) | cytosol | - | NZ_LR699004_1_22 | -
NIT1b_1: Nitrogenase | 16 ATP + 16 H2O + 4 Ferredoxin (reduced form 4:2) + Nitrogen → 16 ADP + 6 H+ + H2 + 2 Ammonium + 16 Phosphate + 4 Ferredoxin (oxidized form 4:2) | cytosol | - | NZ_LR699004_1_1970 | -
Growth: Biomass reaction | 0.000215957 10-Formyltetrahydrofolate + 0.497466 L-Alanine + 0.000215957 S-Adenosyl-L-methionine + 0.286451 L-Arginine + 0.233442 L-Asparagine + 0.233442 L-Aspartate + 52.4155 ATP + 0.00504062 Calcium + 0.00504062 Chloride + 0.000557809 Coenzyme A + 9.68419e-05 Co2+ + 0.129292 CTP + 0.000686609 Cu2+ + 0.0886878 L-Cysteine + 0.0253397 DATP + 0.0261638 DCTP + 0.0261638 DGTP + 0.0253397 DTTP + 0.000215957 Flavin adenine dinucleotide oxidized + 0.00650293 Fe2+ + 0.00756142 Fe3+ + 0.254849 L-Glutamine + 0.254849 L-Glutamate + 0.59329 Glycine + 0.208303 GTP + 47.0666 H2O + 0.0917461 L-Histidine + 0.281354 L-Isoleucine + 0.189029 Potassium + 0.436303 L-Leucine + 0.332324 L-Lysine + 0.148832 L-Methionine + 0.00840103 Magnesium + 0.000215957 5,10-Methylenetetrahydrofolate + 0.000669178 Mn2+ + 9.68419e-05 Menaquinol 8 + 0.00177318 Nicotinamide adenine dinucleotide + 0.000432883 Nicotinamide adenine dinucleotide phosphate + 0.179414 L-Phenylalanine + 0.214074 L-Proline + 0.000215957 Pyridoxal 5'-phosphate + 0.000215957 Riboflavin + 0.208977 L-Serine + 0.004201 Sulfate + 0.000215957 5,6,7,8-Tetrahydrofolate + 0.000215957 Thiamine diphosphate + 0.245675 L-Threonine + 0.0550478 L-Tryptophan + 0.133541 L-Tyrosine + 0.0968419 Undecaprenyl-diphospho-N-acetylmuramoyl-(N-acetylglucosamine)-L-ala-D-glu-meso-2,6-diaminopimeloyl-D-ala-D-ala + 0.139553 UTP + 0.409798 L-Valine + 0.000330231 Zinc → 52.2462 ADP + 52.2462 H+ + 52.242 Phosphate + 0.749462 Diphosphate | cytosol | - | - | -
NCTPPRT: Nicotinate phosphoribosyltransferase | Nicotinate D-ribonucleotide + Diphosphate ⇌ H+ + Nicotinate + 5-Phospho-alpha-D-ribose 1-diphosphate | cytosol | - | - | -
PGK_1: Phosphoglycerate kinase | 3-Phospho-D-glyceroyl phosphate + ADP ⇌ 3-Phospho-D-glycerate + ATP | cytosol | - | NZ_LR699004_1_2290 | -
PGM_1: Phosphoglycerate mutase | 3-Phospho-D-glycerate ⇌ D-Glycerate 2-phosphate | cytosol | 5.4.2.12 | NZ_LR699004_1_1914 or NZ_LR699004_1_940 | -
XYLI2i: Xylose isomerase | D-Fructose → D-Glucose | cytosol | 5.3.1.5 | NZ_LR699004_1_4304 | -
CYSTAi: Cysteine transaminase irreversible | L-Glutamate + Mercaptopyruvate → 2-Oxoglutarate + L-Cysteine | cytosol | 2.6.1.3 | - | -
DAPNH4T: LL-diaminopimelate aminotransferase | LL-2,6-Diaminoheptanedioate + 2-Oxoglutarate → L-Glutamate + H+ + H2O + 2,3,4,5-Tetrahydrodipicolinate | cytosol | 2.6.1.83 | NZ_LR699004_1_3138 | -
SDPTAi: Succinyldiaminopimelate transaminase | L-Glutamate + N-Succinyl-2-L-amino-6-oxoheptanedioate → 2-Oxoglutarate + N-Succinyl-LL-2,6-diaminoheptanedioate | cytosol | 2.6.1.17 | - | -